A KEGG organism pathway
Organism: Bacillus velezensis JS25R (Prokaryotes > Bacteria > Bacilli > Bacillus)
Genes are placed on KEGG's reference pathway by orthology. The organism may not use every step.

Reactions:
* Catechol => 2-Hydroxymuconate semialdehyde. Catechol + Oxygen <=> 2-Hydroxymuconate semialdehyde (R00816, EC 1.13.11.2). Catalysed by catechol 2,3-dioxygenase: catE (NG74_00839).
* 2-Hydroxymuconate <=> gamma-Oxalocrotonate (R03966, EC 5.3.2.6). Catalysed by 4-oxalocrotonate tautomerase: ywhB (NG74_03642).
* 4-Methylcatechol => 2-Hydroxy-5-methyl-cis,cis-muconic semialdehyde. 4-Methylcatechol + Oxygen <=> 2-Hydroxy-5-methyl-cis,cis-muconic semialdehyde (R05295, EC 1.13.11.2). Catalysed by catechol 2,3-dioxygenase: catE.
* 2-Hydroxy-5-methyl-cis,cis-muconate <=> 2-Oxo-5-methyl-cis-muconate (R05389, EC 5.3.2.6). Catalysed by 4-oxalocrotonate tautomerase: ywhB.
* 2,3-Dihydroxytoluene => 2-Hydroxy-6-keto-2,4-heptadienoate. 2,3-Dihydroxytoluene + Oxygen <=> 2-Hydroxy-6-keto-2,4-heptadienoate (R04089, EC 1.13.11.2). Catalysed by catechol 2,3-dioxygenase: catE.
* Phenol => 4-Hydroxybenzoate. 4-Hydroxybenzoate <=> Phenol + CO2 (R01238, EC 4.1.1.61). Catalysed by vanillate/4-hydroxybenzoate decarboxylase subunit C: bsdC (NG74_00359); flavin prenyltransferase: bsdB (NG74_00358); vanillate/4-hydroxybenzoate decarboxylase subunit D: bsdD (NG74_00360).
* 4-Hydroxyphenylacetate => 3,4-Dihydroxyphenylacetate. 4-Hydroxyphenylacetate + Oxygen + NADH + H+ <=> 3,4-Dihydroxyphenylacetate + NAD+ + H2O (R02698, EC 1.14.14.9). Catalysed by 4-hydroxyphenylacetate 3-monooxygenase: NG74_00247.
* 3-Vinylcatechol => 2-Hydroxy-6-oxoocta-2,4,7-trienoate. 3-Vinylcatechol + Oxygen <=> 2-Hydroxy-6-oxoocta-2,4,7-trienoate (R05404, EC 1.13.11.2). Catalysed by catechol 2,3-dioxygenase: catE.
* 1-Hydroxymethylnaphthalene => 1-Naphthaldehyde. 1-Hydroxymethylnaphthalene + NAD+ <=> 1-Naphthaldehyde + NADH + H+ (R06917, EC 1.1.1.1). Catalysed by S-(hydroxymethyl)glutathione dehydrogenase / alcohol dehydrogenase: fdhA (NG74_00338), fdm (NG74_00561); alcohol dehydrogenase, propanol-preferring: adh_1 (NG74_01817).
* (2-Naphthyl)methanol => 2-Naphthaldehyde. (2-Naphthyl)methanol + NAD+ <=> 2-Naphthaldehyde + NADH + H+ (R06927, EC 1.1.1.1). Catalysed by S-(hydroxymethyl)glutathione dehydrogenase / alcohol dehydrogenase: fdhA, fdm; alcohol dehydrogenase, propanol-preferring: adh_1.

The pathway described above: Degradation of aromatic compounds - Bacillus velezensis JS25R
KEGG pathway bmp01220
Class: Pathway map
